A KEGG organism pathway
Organism: Lactobacillus apis (Prokaryotes > Bacteria > Bacilli > Lactobacillus)
Derived from the reference map by orthology, which does not show that the pathway is active here.
Only part of this genome's gene assignments is listed here.

Reaction sequence 1 (genes listed for only part of it):
Step 1: L-Aspartate => 4-Phospho-L-aspartate. ATP + L-Aspartate <=> ADP + 4-Phospho-L-aspartate (R00480, EC 2.7.2.4). Catalysed by aspartate kinase: DKL56_07520.
Step 2: 4-Phospho-L-aspartate => L-Aspartate 4-semialdehyde. L-Aspartate 4-semialdehyde + Orthophosphate + NADP+ <=> 4-Phospho-L-aspartate + NADPH + H+ (R02291, EC 1.2.1.11). Catalysed by aspartate-semialdehyde dehydrogenase: DKL56_07485.
Step 3: L-Aspartate 4-semialdehyde => (2S,4S)-4-Hydroxy-2,3,4,5-tetrahydrodipicolinate. L-Aspartate 4-semialdehyde + Pyruvate <=> (2S,4S)-4-Hydroxy-2,3,4,5-tetrahydrodipicolinate + H2O (R10147, EC 4.3.3.7). Catalysed by 4-hydroxy-tetrahydrodipicolinate synthase: DKL56_07500.
Step 4: (2S,4S)-4-Hydroxy-2,3,4,5-tetrahydrodipicolinate => 2,3,4,5-Tetrahydrodipicolinate. 2,3,4,5-Tetrahydrodipicolinate + NAD+ + H2O <=> (2S,4S)-4-Hydroxy-2,3,4,5-tetrahydrodipicolinate + NADH + H+ (R04198, EC 1.17.1.8). Catalysed by 4-hydroxy-tetrahydrodipicolinate reductase: DKL56_07495. Alternatively: 2,3,4,5-Tetrahydrodipicolinate + NADP+ + H2O <=> (2S,4S)-4-Hydroxy-2,3,4,5-tetrahydrodipicolinate + NADPH + H+ (R04199, EC 1.17.1.8). Catalysed by 4-hydroxy-tetrahydrodipicolinate reductase: DKL56_07495.
Step 5: 2,3,4,5-Tetrahydrodipicolinate => N-Acetyl-L-2-amino-6-oxopimelate. 2,3,4,5-Tetrahydrodipicolinate + Acetyl-CoA + H2O <=> N-Acetyl-L-2-amino-6-oxopimelate + CoA (R04364, EC 2.3.1.89). Catalysed by tetrahydrodipicolinate N-acetyltransferase: dapD (DKL56_07510).
Step 6: N-Acetyl-L-2-amino-6-oxopimelate => N6-Acetyl-LL-2,6-diaminoheptanedioate. Reaction R04467.
Step 7: N6-Acetyl-LL-2,6-diaminoheptanedioate => LL-2,6-Diaminoheptanedioate. N6-Acetyl-LL-2,6-diaminoheptanedioate + H2O <=> Acetate + LL-2,6-Diaminoheptanedioate (R02733, EC 3.5.1.47). Catalysed by N-acetyldiaminopimelate deacetylase: DKL56_07505.
Step 8: LL-2,6-Diaminoheptanedioate <=> meso-2,6-Diaminoheptanedioate (R02735, EC 5.1.1.7). Catalysed by diaminopimelate epimerase: DKL56_07525.
Step 9: meso-2,6-Diaminoheptanedioate => L-Lysine. meso-2,6-Diaminoheptanedioate <=> L-Lysine + CO2 (R00451, EC 4.1.1.20). Catalysed by diaminopimelate decarboxylase: lysA (DKL56_07515).

Reaction sequence 2:
Step 1: Glycerone phosphate <=> D-Glyceraldehyde 3-phosphate. D-Glyceraldehyde 3-phosphate <=> Glycerone phosphate (R01015, EC 5.3.1.1). Catalysed by triosephosphate isomerase (TIM): DKL56_02745.
Step 2: D-Glyceraldehyde 3-phosphate <=> 3-Phospho-D-glyceroyl phosphate. D-Glyceraldehyde 3-phosphate + Orthophosphate + NAD+ <=> 3-Phospho-D-glyceroyl phosphate + NADH + H+ (R01061, EC 1.2.1.12). Catalysed by glyceraldehyde 3-phosphate dehydrogenase (phosphorylating): gap (DKL56_02735), gap (DKL56_07360).
Step 3: 3-Phospho-D-glyceroyl phosphate <=> 3-Phospho-D-glycerate. ATP + 3-Phospho-D-glycerate <=> ADP + 3-Phospho-D-glyceroyl phosphate (R01512, EC 2.7.2.3). Catalysed by phosphoglycerate kinase: pgk (DKL56_02740).
Step 4: 3-Phospho-D-glycerate <=> 2-Phospho-D-glycerate. 2-Phospho-D-glycerate <=> 3-Phospho-D-glycerate (R01518, EC 5.4.2.11). Catalysed by 2,3-bisphosphoglycerate-dependent phosphoglycerate mutase: DKL56_05760, DKL56_07045.
Step 5: 2-Phospho-D-glycerate <=> Phosphoenolpyruvate. 2-Phospho-D-glycerate <=> Phosphoenolpyruvate + H2O (R00658, EC 4.2.1.11). Catalysed by enolase 1/2/3: DKL56_04410.
Step 6: Phosphoenolpyruvate => Pyruvate. ATP + Pyruvate <=> ADP + Phosphoenolpyruvate (R00200, EC 2.7.1.40). Catalysed by pyruvate kinase: pyk (DKL56_03655).

Reaction sequence 3 (genes listed for only part of it):
Step 1: D-Ribulose 5-phosphate + Formaldehyde <=> D-arabino-Hex-3-ulose 6-phosphate. Reaction R05338.
Step 2: D-arabino-Hex-3-ulose 6-phosphate <=> D-Fructose 6-phosphate. Reaction R05339.
Step 3: D-Fructose 6-phosphate <=> D-Fructose 1,6-bisphosphate. ATP + D-Fructose 6-phosphate <=> ADP + D-Fructose 1,6-bisphosphate (R00756, EC 2.7.1.11). Catalysed by 6-phosphofructokinase 1: pfkA (DKL56_03650).
Step 4: D-Fructose 1,6-bisphosphate <=> D-Glyceraldehyde 3-phosphate. D-Fructose 1,6-bisphosphate <=> Glycerone phosphate + D-Glyceraldehyde 3-phosphate (R01068, EC 4.1.2.13). Catalysed by fructose-bisphosphate aldolase, class II: fba (DKL56_05295).

Further reactions:
- 3-Methyl-2-oxobutanoic acid <=> L-Valine. L-Valine + 2-Oxoglutarate <=> 3-Methyl-2-oxobutanoic acid + L-Glutamate (R01214, EC 2.6.1.42). Catalysed by branched-chain amino acid aminotransferase: DKL56_07645.
- (S)-3-Methyl-2-oxopentanoic acid <=> L-Isoleucine. L-Isoleucine + 2-Oxoglutarate <=> (S)-3-Methyl-2-oxopentanoic acid + L-Glutamate (R02199, EC 2.6.1.42). Catalysed by branched-chain amino acid aminotransferase: DKL56_07645.
- N-Succinyl-LL-2,6-diaminoheptanedioate => LL-2,6-Diaminoheptanedioate. N-Succinyl-LL-2,6-diaminoheptanedioate + H2O <=> Succinate + LL-2,6-Diaminoheptanedioate (R02734, EC 3.5.1.18). Catalysed by succinyl-diaminopimelate desuccinylase: DKL56_06910.
- L-Cystathionine => L-Homocysteine. L-Cystathionine + H2O <=> L-Homocysteine + Ammonia + Pyruvate (R01286, EC 4.4.1.13). Catalysed by cysteine-S-conjugate beta-lyase: DKL56_07590.
- L-Methionine => S-Adenosyl-L-methionine. Orthophosphate + Diphosphate + S-Adenosyl-L-methionine <=> ATP + L-Methionine + H2O (R00177, EC 2.5.1.6). Catalysed by S-adenosylmethionine synthetase: DKL56_05370.
- S-Adenosyl-L-homocysteine => S-Ribosyl-L-homocysteine. S-Adenosyl-L-homocysteine + H2O <=> S-Ribosyl-L-homocysteine + Adenine (R00194, EC 3.2.2.9). Catalysed by adenosylhomocysteine nucleosidase: DKL56_03440.
- D-Xylulose 5-phosphate <=> D-Ribulose 5-phosphate. D-Ribulose 5-phosphate <=> D-Xylulose 5-phosphate (R01529, EC 5.1.3.1). Catalysed by ribulose-phosphate 3-epimerase: rpe (DKL56_04740).
- D-Ribulose 5-phosphate <=> D-Ribose 5-phosphate. D-Ribose 5-phosphate <=> D-Ribulose 5-phosphate (R01056, EC 5.3.1.6). Catalysed by ribose 5-phosphate isomerase A: DKL56_01995.
- (S)-1-Pyrroline-5-carboxylate => L-Proline. L-Proline + NADP+ <=> (S)-1-Pyrroline-5-carboxylate + NADPH + H+ (R01251, EC 1.5.1.2). Catalysed by pyrroline-5-carboxylate reductase: proC (DKL56_00315).
- D-Ribose 5-phosphate => 5-Phospho-alpha-D-ribose 1-diphosphate. ATP + D-Ribose 5-phosphate <=> AMP + 5-Phospho-alpha-D-ribose 1-diphosphate (R01049, EC 2.7.6.1). Catalysed by ribose-phosphate pyrophosphokinase: DKL56_00665, DKL56_06530.
- L-Aspartate => L-Asparagine. ATP + L-Aspartate + Ammonia <=> AMP + Diphosphate + L-Asparagine (R00483, EC 6.3.1.1). Catalysed by aspartate--ammonia ligase: DKL56_00625.
- L-Aspartate => L-Asparagine. ATP + L-Aspartate + L-Glutamine + H2O <=> AMP + Diphosphate + L-Asparagine + L-Glutamate (R00578, EC 6.3.5.4). Catalysed by asparagine synthase (glutamine-hydrolysing): asnB (DKL56_07150).
- L-Glutamate => L-Glutamine. ATP + L-Glutamate + Ammonia <=> ADP + Orthophosphate + L-Glutamine (R00253, EC 6.3.1.2). Catalysed by glutamine synthetase: glnA (DKL56_04950).
- (S)-1-Pyrroline-5-carboxylate => L-Proline. L-Proline + NAD+ <=> (S)-1-Pyrroline-5-carboxylate + NADH + H+ (R01248, EC 1.5.1.2). Catalysed by pyrroline-5-carboxylate reductase: proC.
- L-Leucine <=> 4-Methyl-2-oxopentanoate. L-Leucine + 2-Oxoglutarate <=> 4-Methyl-2-oxopentanoate + L-Glutamate (R01090, EC 2.6.1.42). Catalysed by branched-chain amino acid aminotransferase: DKL56_07645.

This pathway is Biosynthesis of amino acids - Lactobacillus apis.
KEGG pathway lapi01230
Class: Pathway map

This map presents a modular architecture of the biosynthesis pathways of twenty amino acids, which may be viewed as consisting of the core part and its extensions. The core part is the KEGG module for conversion of three-carbon compounds from glyceraldehyde-3P to pyruvate, together with the pathways around serine and glycine. This KEGG module is the most conserved one in the KEGG MODULE database and is found in almost all the completely sequenced genomes. The extensions are the pathways containing the reaction modules RM001, RM033, RM032, and RM002 for biosynthesis of branched-chain amino acids (left) and basic amino acids (bottom), and the pathways for biosynthesis of histidine and aromatic amino acids (top right). It is interesting to note that the so-called essential amino acids that cannot be synthesized in human and other organisms generally appear in these extensions. Furthermore, the bottom extension of basic amino acids appears to be most divergent containing multiple pathways for lysine biosynthesis and multiple gene sets for arginine biosynthesis.

Modules complete in this genome:
- Glycolysis, core module involving three-carbon compounds (M00002)
- PRPP biosynthesis, ribose-5P => PRPP (M00005)
- Lysine biosynthesis, acetyl-DAP pathway, aspartate => lysine (M00525)
